Glycerolipid metabolism in Azospirillum lipoferum (strain 4B)
Subsystem of Path2Models BMID000000140356, a genome-scale metabolic model of Azospirillum lipoferum (strain 4B). It holds 8 reactions and 13 genes.
The model assigns no subsystems; reactions are grouped by the KEGG pathway of their KEGG reaction, so a group may be only a fragment of its pathway. Arrows are two-way because the pipeline did not curate directions.

- a 1,2-diacylglycerol-3-phosphate + CoA <-> 1-acyl-sn-glycerol 3-phosphate + acyl-CoA in the intracellular. acyl-CoA:1-acyl-sn-glycerol-3-phosphate 2-O-acyltransferase (EC 2.3.1.51), encoded by AZOLI_2979 or AZOLI_p40124 or MetaCyc_GJAA_5198_MONOMER.
- CoA + 1-acyl-sn-glycerol 3-phosphate <-> acyl-CoA + sn-glycerol 3-phosphate(2-) in the intracellular. acyl-CoA:sn-glycerol-3-phosphate 1-O-acyltransferase (EC 2.3.1.15), encoded by AZOLI_0877 or AZOLI_1279.
- H(+) + sn-glycerol 3-phosphate(2-) + ADP <-> ATP + alditol in the intracellular. ATP:glycerol 3-phosphotransferase (EC 2.7.1.30), encoded by AZOLI_p50190 or MetaCyc_GJAA_5867_MONOMER.
- H2O + sn-glycerol 3-phosphate(2-) <-> alditol + phosphate in the intracellular. sn-glycerol-3-phosphate phosphohydrolase (EC 3.1.3.21), encoded by AZOLI_p50190.
- H2O + D-glyceraldehyde + NAD(+) <-> 2 H(+) + NADH(2-) + D-glycerate in the intracellular. D-Glyceraldehyde:NAD+ oxidoreductase (EC 1.2.1.3), encoded by AZOLI_p10926 or MetaCyc_GJAA_3545_MONOMER or MetaCyc_GJAA_3764_MONOMER.
- H(+) + 3-phospho-D-glycerate + ADP <-> D-glycerate + ATP in the intracellular. ATP:(R)-glycerate 3-phosphotransferase (EC 2.7.1.31), encoded by MetaCyc_GJAA_5290_MONOMER.
- 3-[alpha-D-galactosyl-(1->6)-beta-D-galactosyl]-1,2-diacyl-sn-glycerol + H2O <-> D-galactopyranose + 1,2-diacyl-3-beta-D-galactosyl-sn-glycerol in the intracellular. Digalactosyl-diacylglycerol galactohydrolase (EC 3.2.1.22), encoded by AZOLI_p50318.
- H(+) + a 1,2-diacylglycerol-3-phosphate + ADP <-> ATP + 1,2-diacyl-sn-glycerol in the intracellular. ATP:1,2-diacylglycerol 3-phosphotransferase (EC 2.7.1.107), encoded by MetaCyc_GJAA_1034_MONOMER.

Genes: AZOLI_2979, AZOLI_p40124, MetaCyc_GJAA_5198_MONOMER, AZOLI_0877, AZOLI_1279, AZOLI_p50190, MetaCyc_GJAA_5867_MONOMER, AZOLI_p10926, MetaCyc_GJAA_3545_MONOMER, MetaCyc_GJAA_3764_MONOMER, AZOLI_p50318, MetaCyc_GJAA_1034_MONOMER, MetaCyc_GJAA_5290_MONOMER